SRR9220658.asm1 (Gibbons-Lab/2021_microbiome_course_data): Pyrimidine catabolism
Organism: an organism or community that the file does not name
4 reactions and 3 genes.
The model file names no subsystems; reactions are grouped by the subsystem or pathway that their identifiers have in BiGG, VMH, KEGG or MetaCyc, so a group may be only a fragment of its pathway.

reaction | equation | compartment | EC | gene rule | PMID
DHPM1: Dihydropyrimidinase (5,6-dihydrouracil) | 5,6-dihydrouracil + H2O → N-Carbamoyl-beta-alanine + H+ | cytosol | 3.5.2.2 | k141_145_112 | -
DHPM2: Dihydropyrimidinase (dihydrothymine) | 5,6-Dihydrothymine + H2O → 3-Ureidoisobutyrate + H+ | cytosol | 3.5.2.2 | k141_145_112 | -
DURAD: Dihydrouracil dehydrogenase (NADP) | 5,6-dihydrouracil + Nicotinamide adenine dinucleotide phosphate ⇌ H+ + Nicotinamide adenine dinucleotide phosphate - reduced + Uracil | cytosol | 1.3.1.2 | k141_96_104 or (k141_123_196 and k141_96_104) | -
DURAD2: Dihydrothymin dehydrogenase (NADP) | 5,6-Dihydrothymine + Nicotinamide adenine dinucleotide phosphate ⇌ H+ + Nicotinamide adenine dinucleotide phosphate - reduced + Thymine | cytosol | 1.3.1.2 | k141_96_104 or (k141_123_196 and k141_96_104) | -

Genes: k141_145_112, k141_96_104, k141_123_196